One subsystem of iCN718 strain model 497978.4, a genome-scale metabolic model of Acinetobacter baumannii strain 497978.4: 11 reactions and 14 genes.

- 2-Oxoglutarate + N-Succinyl-LL-2,6-diaminoheptanedioate <-> L-Glutamate + N-Succinyl-2-L-amino-6-oxoheptanedioate in the cytosol. Succinyldiaminopimelate transaminase (EC 2.6.1.17), encoded by ABAYE2181.
- H2O + N-Succinyl-LL-2,6-diaminoheptanedioate -> LL-2,6-Diaminoheptanedioate + Succinate in the cytosol. Succinyl-diaminopimelate desuccinylase (EC 3.5.1.18), encoded by ABAYE0676.
- LL-2,6-Diaminoheptanedioate <-> Meso-2,6-Diaminoheptanedioate in the cytosol. Diaminopimelate epimerase (EC 5.1.1.7), encoded by ABAYE0861.
- Meso-2,6-Diaminoheptanedioate + H+ -> CO2 + L-Lysine in the cytosol. Diaminopimelate decarboxylase (EC 4.1.1.20), encoded by ABAYE0860.
- ATP C10H12N5O13P3 + L-Lysine + TRNA(Lys) -> AMP C10H12N5O7P + L-Lysine-tRNA (Lys) + Diphosphate in the cytosol. Lysyl-tRNA synthetase (EC 6.1.1.6), encoded by ABAYE0854 or ABAYE2794.
- L-Aspartate 4-semialdehyde + Pyruvate -> 2,3-Dihydrodipicolinate + 2 H2O + H+ in the cytosol. Dihydrodipicolinate synthase, encoded by ABAYE0058 or ABAYE2388 or ABAYE2878 or ABAYE3671.
- 2,3-Dihydrodipicolinate + H+ + NADH -> NAD+ + 2,3,4,5-Tetrahydrodipicolinate in the cytosol. Dihydrodipicolinate reductase (NADH) reversible (EC 1.3.1.26), encoded by ABAYE0036.
- H2O + Succinyl-CoA + 2,3,4,5-Tetrahydrodipicolinate -> CoA + N-Succinyl-2-L-amino-6-oxoheptanedioate in the cytosol. Tetrahydrodipicolinate succinylase (EC 2.3.1.117), encoded by ABAYE0923.
- 2,3-Dihydrodipicolinate + H+ + NADPH -> NADP+ + 2,3,4,5-Tetrahydrodipicolinate in the cytosol. Dihydrodipicolinate reductase (NADPH) (EC 1.3.1.26), encoded by ABAYE0036.
- L-Aspartate 4-semialdehyde + H+ + NADH <-> L-Homoserine + NAD+ in the cytosol. Homoserine dehydrogenase  NADH   irreversible (EC 1.1.1.3), encoded by ABAYE1937 or ABAYE3530.
- L-Homoserine + NADP+ <-> L-Aspartate 4-semialdehyde + H+ + NADPH in the cytosol. Homoserine dehydrogenase (NADPH) (EC 1.1.1.3), encoded by ABAYE1937 or ABAYE3530.

Subsystem: Lysine biosynthesis